blankName (saracardoso/Metabolic_Models): Thiamine metabolism
Organism: Homo sapiens
6 reactions and 3 genes.

reaction | equation | compartment | EC | gene rule | PMID
MAR08744 | H2O + thiamin-PP -> H+ + Pi + thiamin-P | mitochondria | - | NTPCR | - Closed in the default model.
MAR04204 | ATP + thiamin -> AMP + H+ + thiamin-PP | cytosol | 2.7.6.2 | TPK1 | -
MAR04206 | ATP + thiamin-PP -> ADP + thiamin-PPP | cytosol | 2.7.6.2 | TPK1 | -
MAR04207 | H2O + thiamin-PPP -> H+ + Pi + thiamin-PP | cytosol | 3.6.1.28 | THTPA | - Closed in the default model.
MAR04208 | H2O + thiamin-PP -> H+ + Pi + thiamin-P | cytosol | 3.6.1.15 | NTPCR | - Closed in the default model.
MAR08748 | H2O + thiamin-P -> Pi + thiamin | cytosol | - | - | - Closed in the default model.

Genes: TPK1, THTPA, NTPCR